Cardiolipin Biosynthesis CL(14:1(9Z)/14:1(11Z)/18:1(9Z)/26:0) (PW010499)

Organism: Saccharomyces cerevisiae S288C
Source: YMDB

Proteins:
Probable 1-acyl-sn-glycerol-3-phosphate acyltransferase (SLC1, YDL052C, P33333); Glycerol-3-phosphate O-acyltransferase 1 (GPT1, YBL011W, P32784); Glycerol-3-phosphate O-acyltransferase 2 (GPT2, YKR067W, P36148); Lysophospholipid acyltransferase (ALE1, YOR175C, Q08548); CDP-diacylglycerol--glycerol-3-phosphate 3-phosphatidyltransferase (PGS1, YCL004W, P25578); Phosphatidate cytidylyltransferase (CDS1, YBR029C, P38221); Cardiolipin synthase (CRD1, YDL142C, Q07560); Lipase 5 (TGL5, YOR081C, Q12043); Lipase 4 (TGL4, YKR089C, P36165); Phosphatidylglycerophosphatase GEP4, mitochondrial (GEP4, YHR100C, P38812); Taz1p (N1NWI7); Cld1p (N1P9W4); Mitochondrial distribution and morphology protein 35 (MDM35, YKL053C-A, O60200); Mitochondrial distribution and morphology protein 10 (MDM10, YAL010C, P18409); Maintenance of mitochondrial morphology protein 1 (MMM1, YLL006W, P41800); Mitochondrial distribution and morphology protein 34 (MDM34, YGL219C, P53083); Phosphatidate cytidylyltransferase, mitochondrial (TAM41, YGR046W, P53230); Protein UPS1, mitochondrial (UPS1, YLR193C, Q05776); Lysophosphatidic acid:oleoyl-CoA acyltransferase 1 (LOA1, YPR139C, Q06508); Mitochondrial distribution and morphology protein 12 (MDM12, YOL009C, Q92328)

Metabolites:
Coenzyme A; Glycerol 3-phosphate; Pyrophosphate; LPA(16:0/0:0); Cytidine triphosphate; Palmityl-CoA; Dihydroxyacetone phosphate; Cytidine monophosphate; NADPH; NADP; hexadec-2-enoyl-CoA; palmitoyl-CoA; hydron; water; phosphate; PA(16:0/16:1(9Z)); CL(14:1(9Z)/14:1(11Z)/18:1(9Z)/26:0); 1-MLCL(0:0/16:0/16:0/16:0); 2-MLCL(16:0/16:0/16:0/0:0); CDP-DG(14:1(9Z)/14:1(11Z)); CDP-DG(18:1(9Z)/26:0); PA(14:1(9Z)/14:1(11Z)); PGP(16:0/16:0); PG(16:0/16:0); Glycerone phosphate

Reactions of these enzymes among the pathway's metabolites:
1. PA(14:1(9Z)/14:1(11Z)) + Hydrogen Ion + Cytidine triphosphate => Pyrophosphate + CDP-DG(14:1(9Z)/14:1(11Z)); enzyme: Phosphatidate cytidylyltransferase (CDS1), Phosphatidate cytidylyltransferase, mitochondrial (TAM41)
2. CDP-DG(14:1(9Z)/14:1(11Z)) + Glycerol 3-phosphate => PGP(16:0/16:0) + Hydrogen Ion + Cytidine monophosphate; enzyme: CDP-diacylglycerol--glycerol-3-phosphate 3-phosphatidyltransferase (PGS1)
3. PGP(16:0/16:0) + water => phosphate + PG(16:0/16:0); enzyme: Phosphatidylglycerophosphatase GEP4, mitochondrial (GEP4)
4. PG(16:0/16:0) + CDP-DG(18:1(9Z)/26:0) => Cytidine monophosphate + Hydrogen Ion + CL(14:1(9Z)/14:1(11Z)/18:1(9Z)/26:0); enzyme: Cardiolipin synthase (CRD1)
5. CL(14:1(9Z)/14:1(11Z)/18:1(9Z)/26:0) => 1-MLCL(0:0/16:0/16:0/16:0); enzyme: Cld1p (N1P9W4)
6. 2-MLCL(16:0/16:0/16:0/0:0) => CL(14:1(9Z)/14:1(11Z)/18:1(9Z)/26:0); enzyme: Taz1p (N1NWI7)